Propanoate metabolism in Escherichia coli PA2
Subsystem of AGORA2 Escherichia coli PA2, a genome-scale metabolic model of Escherichia coli PA2, version 2.01. It holds 11 reactions and 13 genes.

reaction | equation | compartment | EC | gene rule | PMID
AACOAT: Acetoacetyl Coenzyme A:Acetate Coa-Transferase | Acetoacetate + ATP + CoA → Acetoacetyl-CoA + AMP + Diphosphate | cytosol | 6.2.1.16 | unknown gene and ECPA2_RS13505 | -
MMM2r: Methylmalonyl-CoA mutase | Succinyl-CoA ⇌ (R)-methylmalonyl-CoA(5-) | cytosol | 5.4.99.2 | ECPA2_RS07230 | -
OBTFL: 2-Oxobutanoate formate lyase | 2-Oxobutanoate + CoA → Formate + Propanoyl-CoA | cytosol | 2.3.1.54 | (ECPA2_RS06285 or ECPA2_RS05435 or ECPA2_RS18655) or ECPA2_RS06285 | -
MCITS: 2-Methylcitrate Synthase | H2O + Oxaloacetate + Propanoyl-CoA → 2-methylcitrate(3-) + CoA + H+ | cytosol | 2.3.3.5 | ECPA2_RS21625 | -
MCITD: 2-methylcitrate dehydratase | 2-methylcitrate(3-) → (Z)-but-2-ene-1,2,3-tricarboxylate + H2O | cytosol | 4.2.1.79 | ECPA2_RS21620 | -
MICITD: 2-methylisocitrate dehydratase | (Z)-but-2-ene-1,2,3-tricarboxylate + H2O → (2S,3R)-3-hydroxybutane-1,2,3-tricarboxylate | cytosol | 4.2.1.99 | - | -
MCITL2: methylisocitrate lyase | (2S,3R)-3-hydroxybutane-1,2,3-tricarboxylate ⇌ Pyruvate + Succinate | cytosol | 4.1.3.30 | ECPA2_RS21630 | -
PTA2: Phosphate acetyltransferase | phosphate + Propanoyl-CoA → CoA + Propanoyl phosphate | cytosol | 2.3.1.8 | ECPA2_RS10355 | -
PPAKr: Propionate kinase | ADP + Propanoyl phosphate ⇌ ATP + Propionate | cytosol | 2.7.2.1 | (ECPA2_RS10360 or ECPA2_RS06280) or ECPA2_RS06280 | -
ACCOAL: Acetate Coenzyme A Ligase (ADP-Forming) | ATP + CoA + Propionate → ADP + phosphate + Propanoyl-CoA | cytosol | 6.2.1.13 | ECPA2_RS21615 and ECPA2_RS01640 | -
ACS2: Acetyl Coenzyme A Synthase (Propionate) | ATP + CoA + Propionate → AMP + Propanoyl-CoA + Diphosphate | cytosol | 6.2.1.17 | ECPA2_RS21615 | -